One subsystem of AGORA2 Bacillus atrophaeus C89, a genome-scale metabolic model of Bacillus atrophaeus C89, version 2.01: 5 reactions and 10 genes.

1. galactarate dehydratase, EC 4.2.1.42
   D-Galactarate → 5-Dehydro-4-deoxy-D-glucarate + H2O  (cytosol)
   Genes: UY9_RS14375 or (WP_003326452.1 or UY9_RS09355 or UY9_RS07485)

2. 5-Dehydro-4-deoxy-D-glucarate hydro-lyase (decarboxylating), irreversible
   5-Dehydro-4-deoxy-D-glucarate + H+ → 2,5-Dioxopentanoate + CO2 + H2O  (cytosol)
   Genes: WP_003327960.1 or UY9_RS14350

3. glucarate dehydratase, EC 4.2.1.40
   D-glucarate(2-) → 5-Dehydro-4-deoxy-D-glucarate + H2O  (cytosol)
   Genes: (WP_003327964.1 or UY9_RS14365) or WP_003326210.1

4. D-glucarate hydro-lyase, EC 4.2.1.40
   D-glucarate(2-) → 2-Dehydro-3-deoxy-D-glucarate + H2O  (cytosol)
   Genes: (UY9_RS14365 or WP_003327964.1) or WP_003326210.1

5. L-Gulono-1,4-lactone lactonohydrolase
   L-gulono-1,4-lactone + H2O ⇌ L-gulonate + H+  (cytosol)
   Genes: pth [WP_003328579.1]

Subsystem: Ascorbate and aldarate metabolism